Pathway: C5-Branched dibasic acid metabolism - Bifidobacterium animalis subsp. lactis ATCC 27673
KEGG pathway banl00660
Organism: Bifidobacterium animalis subsp. lactis ATCC 27673 (Prokaryotes > Bacteria > Actinomycetota > Bifidobacterium)
Projected from a reference pathway through KEGG orthologs, so not all of it need apply to this organism.
Class: Metabolism > Carbohydrate metabolism

## Isoleucine biosynthesis, pyruvate => 2-oxobutanoate (module M00535, partly present)
1) Pyruvate => (R)-2-Methylmalate. Reaction R07399. No gene is listed for this step.
2) (R)-2-Methylmalate <=> 2-Methylmaleate. (R)-2-Methylmalate <=> 2-Methylmaleate + H2O (R03896, EC 4.2.1.35). Catalysed by 3-isopropylmalate/(R)-2-methylmalate dehydratase large subunit: BLAC_01230; 3-isopropylmalate/(R)-2-methylmalate dehydratase small subunit: leuD (BLAC_01235).
3) 2-Methylmaleate <=> D-erythro-3-Methylmalate. 2-Methylmaleate + H2O <=> D-erythro-3-Methylmalate (R03898, EC 4.2.1.35). Catalysed by 3-isopropylmalate/(R)-2-methylmalate dehydratase large subunit: BLAC_01230; 3-isopropylmalate/(R)-2-methylmalate dehydratase small subunit: leuD.
4) D-erythro-3-Methylmalate <=> 2-Oxobutanoate. 2-Oxobutanoate + CO2 + NADH + H+ <=> D-erythro-3-Methylmalate + NAD+ (R00994, EC 1.1.1.85). Catalysed by 3-isopropylmalate dehydrogenase: BLAC_06820.

## Further reactions
Pyruvate => (S)-2-Acetolactate. (S)-2-Acetolactate + CO2 <=> 2 Pyruvate (R00226, EC 2.2.1.6). Catalysed by acetolactate synthase I/II/III large subunit: BLAC_01400; acetolactate synthase I/III small subunit: ilvH (BLAC_01395).
Itaconate <=> Itaconyl-CoA. ATP + Itaconate + CoA <=> ADP + Orthophosphate + Itaconyl-CoA (R02404, EC 6.2.1.5). Catalysed by succinyl-CoA synthetase alpha subunit: BLAC_04175; succinyl-CoA synthetase beta subunit: BLAC_04180.
